Organism: Saccharomyces cerevisiae S288C
Source: YMDB

## Proteins
Probable 1-acyl-sn-glycerol-3-phosphate acyltransferase (SLC1, YDL052C, P33333); Glycerol-3-phosphate O-acyltransferase 1 (GPT1, YBL011W, P32784); Glycerol-3-phosphate O-acyltransferase 2 (GPT2, YKR067W, P36148); Lysophospholipid acyltransferase (ALE1, YOR175C, Q08548); CDP-diacylglycerol--glycerol-3-phosphate 3-phosphatidyltransferase (PGS1, YCL004W, P25578); Phosphatidate cytidylyltransferase (CDS1, YBR029C, P38221); Cardiolipin synthase (CRD1, YDL142C, Q07560); Lipase 5 (TGL5, YOR081C, Q12043); Lipase 4 (TGL4, YKR089C, P36165); Phosphatidylglycerophosphatase GEP4, mitochondrial (GEP4, YHR100C, P38812); Taz1p (N1NWI7); Cld1p (N1P9W4); Mitochondrial distribution and morphology protein 35 (MDM35, YKL053C-A, O60200); Mitochondrial distribution and morphology protein 10 (MDM10, YAL010C, P18409); Maintenance of mitochondrial morphology protein 1 (MMM1, YLL006W, P41800); Mitochondrial distribution and morphology protein 34 (MDM34, YGL219C, P53083); Phosphatidate cytidylyltransferase, mitochondrial (TAM41, YGR046W, P53230); Protein UPS1, mitochondrial (UPS1, YLR193C, Q05776); Lysophosphatidic acid:oleoyl-CoA acyltransferase 1 (LOA1, YPR139C, Q06508); Mitochondrial distribution and morphology protein 12 (MDM12, YOL009C, Q92328)

## Metabolites
Coenzyme A; Glycerol 3-phosphate; Pyrophosphate; LPA(16:0/0:0); Cytidine triphosphate; Palmityl-CoA; Dihydroxyacetone phosphate; Cytidine monophosphate; NADPH; NADP; hexadec-2-enoyl-CoA; palmitoyl-CoA; hydron; water; phosphate; PA(16:0/16:1(9Z)); CL(14:0/18:1(11Z)/18:1(11Z)/22:1(11Z)); 1-MLCL(0:0/16:0/16:0/16:0); 2-MLCL(16:0/16:0/16:0/0:0); CDP-DG(14:0/18:1(11Z)); CDP-DG(16:0/16:0); PA(14:0/18:1(11Z)); PGP(14:0/18:1(11Z)); PG(14:0/18:1(11Z)); Glycerone phosphate

## Reactions of these enzymes among the pathway's metabolites
1. PA(14:0/18:1(11Z)) + Hydrogen Ion + Cytidine triphosphate => Pyrophosphate + CDP-DG(14:0/18:1(11Z)); enzyme: Phosphatidate cytidylyltransferase (CDS1), Phosphatidate cytidylyltransferase, mitochondrial (TAM41)
2. CDP-DG(14:0/18:1(11Z)) + Glycerol 3-phosphate => PGP(14:0/18:1(11Z)) + Hydrogen Ion + Cytidine monophosphate; enzyme: CDP-diacylglycerol--glycerol-3-phosphate 3-phosphatidyltransferase (PGS1)
3. PGP(14:0/18:1(11Z)) + Water => Phosphate + PG(14:0/18:1(11Z)); enzyme: Phosphatidylglycerophosphatase GEP4, mitochondrial (GEP4)
4. PG(14:0/18:1(11Z)) + CDP-DG(16:0/16:0) => Cytidine monophosphate + Hydrogen Ion + CL(14:0/18:1(11Z)/18:1(11Z)/22:1(11Z)); enzyme: Cardiolipin synthase (CRD1)
5. CL(14:0/18:1(11Z)/18:1(11Z)/22:1(11Z)) => 1-MLCL(0:0/16:0/16:0/16:0); enzyme: Cld1p (N1P9W4)
6. 2-MLCL(16:0/16:0/16:0/0:0) => CL(14:0/18:1(11Z)/18:1(11Z)/22:1(11Z)); enzyme: Taz1p (N1NWI7)

Pathway: Cardiolipin Biosynthesis CL(14:0/18:1(11Z)/18:1(11Z)/22:1(11Z)) (PW009271)